2,4,6-trichlorophenol degradation in an organism or community that the file does not name
Subsystem of Faecimonas_gallistercoris_corn_gapFilled_adapted (ParkinsonLab/Chicken_microbiome), a genome-scale metabolic model of an organism or community that the file does not name. It holds 3 reactions and 1 gene.

reaction | equation | compartment | EC | gene rule | PMID
3-oxoadipate:NAD+ oxidoreductase | H+ + NADH + Maleylacetate -> NAD + 3-Oxoadipate | cytosol | 1.3.1.32 | k141_318_11083_9659 | -
3-oxoadipate:NADP+ oxidoreductase | H+ + NADPH + Maleylacetate -> NADP + 3-Oxoadipate | cytosol | 1.3.1.32 | k141_318_11083_9659 | -
maleylacetate reductase | H+ + NADH + 5-Methylmaleylacetate -> NAD + 2-Methyl-3-oxoadipate | cytosol | 1.3.1.32 | k141_318_11083_9659 | -